Reactions with no subsystem in Komagataella phaffii GS115 (part 83 of 129)
Subsystem of modelPP_PHO (edkerk/pcSecYeastSpecies), a genome-scale metabolic model of Komagataella phaffii GS115. It holds 18092 reactions and 849 genes.

14649. PAS chr4 0450 M9 cycle accumulation (PAS_chr4_0450_cycle_accumulation)
   PAS_chr4_0450_M9_misf => PAS_chr4_0450_M9_misf2  (endoplasmic reticulum)

14650. PAS chr4 0450 M9 cycle accumulation sec acc kar2p complex (PAS_chr4_0450_cycle_accumulation_sec_acc_Kar2p_complex)
   160 ATP + 160 H2O + PAS_chr4_0450_M9_misf2 => 160 ADP + 160 Phosphate + 160 H+ + PAS_chr4_0450_M9_misfolding_acc  (endoplasmic reticulum)

14651. PAS_chr4_0451_Post_translation_PSTA_sec_RAC_complex
   PAS_chr4_0451_peptide => PAS_chr4_0451_translocate_1  (cytoplasm)

14652. PAS_chr4_0451_Post_translation_PSTA_sec_Ssa1_Ydj1_Snl1_complex
   H2O + ATP + PAS_chr4_0451_translocate_1 => H+ + Phosphate + ADP + PAS_chr4_0451_translocate_2  (cytoplasm)

14653. PAS_chr4_0451_Post_translation_PSTA_sec_SEC61SEC63C_complex
   PAS_chr4_0451_translocate_2 => PAS_chr4_0451_translocate_3  (cytoplasm)

14654. PAS_chr4_0451_ERNG_NG_OSTC_complex ER N-glycosylation (PAS_chr4_0451_ERNG_NG_sec_OSTC_complex)
   (Glc)3(GlcNAc)2(Man)9(PP-Dol)1 + PAS_chr4_0451 => Dolichyl phosphate + PAS_chr4_0451_G3M9  (endoplasmic reticulum)

14655. PAS_chr4_0451_ERNG_FLI_NG_Cwh41p_complex ER Glycan trimming I (PAS_chr4_0451_ERNG_FLI_NG_sec_Cwh41p_complex)
   H2O + PAS_chr4_0451_G3M9 => D-Glucose + PAS_chr4_0451_G2M9  (endoplasmic reticulum)

14656. PAS_chr4_0451_ERNG_FLII_NG_Rot2p_complex ER Glycan trimming II (PAS_chr4_0451_ERNG_FLII_NG_sec_Rot2p_complex)
   H2O + PAS_chr4_0451_G2M9 => D-Glucose + PAS_chr4_0451_G1M9  (endoplasmic reticulum)

14657. PAS_chr4_0451_ERNG_FLIII_NG_Rot2p_complex ER Glycan trimming III (PAS_chr4_0451_ERNG_FLIII_NG_sec_Rot2p_complex)
   H2O + PAS_chr4_0451_G1M9 => D-Glucose + PAS_chr4_0451_M9  (endoplasmic reticulum)

14658. PAS_chr4_0451_ERNG_FLIV_NG_Mns1p_complex ER demanosylation I (PAS_chr4_0451_ERNG_FLIV_NG_sec_Mns1p_complex)
   H2O + PAS_chr4_0451_M9 => D-Mannose + PAS_chr4_0451_M8  (endoplasmic reticulum)

14659. PAS_chr4_0451_M8_COPII_TransM_ERGL1B_sec_Sec12p_Sar1p_Sec23p_Sec24p_Bet1p_Bos1p_complex Pre budding complex forming for soluble proteins (PAS_chr4_0451_COPII_TransM_ERGL1B_sec_Sec12p_Sar1p_Sec23p_Sec24p_Bet1p_Bos1p_complex)
   H2O + GTP + PAS_chr4_0451_M8 => Phosphate + H+ + GDP + PAS_chr4_0451_M8_COP_coated  (endoplasmic reticulum)

14660. PAS_chr4_0451_M8_COPII_TransM_ERGL1B_sec_Sec12p_Sar1p_Shl23p_Lst1p_Bet1p_Bos1p_complex Pre budding complex forming for soluble proteins (PAS_chr4_0451_COPII_TransM_ERGL1B_sec_Sec12p_Sar1p_Shl23p_Lst1p_Bet1p_Bos1p_complex)
   H2O + GTP + PAS_chr4_0451_M8 => Phosphate + H+ + GDP + PAS_chr4_0451_M8_COP_coated  (endoplasmic reticulum)

14661. PAS chr4 0451 M9 ERAD misfold sec Kar2p complex (PAS_chr4_0451_misfold_ERAD_sec_Kar2p_complex)
   16 ATP + 16 H2O + PAS_chr4_0451_M9 => 16 ADP + 16 Phosphate + 16 H+ + PAS_chr4_0451_M9_misf  (endoplasmic reticulum)

14662. PAS chr4 0451 M9 ERAD2B (PAS_chr4_0451_ERAD2B)
   PAS_chr4_0451_M9_misf => PAS_chr4_0451_M9_misf_G1  (endoplasmic reticulum)

14663. PAS_chr4_0451_M9_ER demanosylation_s_ERAD3A_sec_Mns1p_complex (PAS_chr4_0451_ERAD3A_sec_Mns1p_complex)
   H2O + PAS_chr4_0451_M9_misf_G1 => D-Mannose + PAS_chr4_0451_M9_misf_G2  (endoplasmic reticulum)

14664. PAS_chr4_0451_M9_ERNG_FL_NG_Htm1p_Pdi1P complex ER demanosylation (PAS_chr4_0451_ERAD4A_sec_Mnl1p_Pdi1p_complex)
   H2O + PAS_chr4_0451_M9_misf_G2 => D-Mannose + PAS_chr4_0451_M9_misf_G3  (endoplasmic reticulum)

14665. PAS chr4 0451 M9 GPImisfoldII (PAS_chr4_0451_ERAD5B)
   PAS_chr4_0451_M9_misf_G3 => PAS_chr4_0451_M9_misf_G4  (endoplasmic reticulum)

14666. PAS chr4 0451 M9 sec Ubc6p Ubc7p Hrd1p Hrd3p Der1p complex (PAS_chr4_0451_ERADM_sec_Ubc6p_Ubc7p_Hrd1p_Hrd3p_Der1p_complex)
   PAS_chr4_0451_M9_misf_G4 => PAS_chr4_0451_M9_misf_G5  (endoplasmic reticulum)

14667. PAS chr4 0451 M9 ERADM2 sec Ubc6p Ubc7p Doa10p complex (PAS_chr4_0451_ERADM2_sec_Ubc6p_Ubc7p_Doa10p_complex)
   PAS_chr4_0451_M9_misf_G4 => PAS_chr4_0451_M9_misf_G5  (endoplasmic reticulum)

14668. PAS chr4 0451 M9 cycle accumulation (PAS_chr4_0451_cycle_accumulation)
   PAS_chr4_0451_M9_misf => PAS_chr4_0451_M9_misf2  (endoplasmic reticulum)

14669. PAS chr4 0451 M9 cycle accumulation sec acc kar2p complex (PAS_chr4_0451_cycle_accumulation_sec_acc_Kar2p_complex)
   160 ATP + 160 H2O + PAS_chr4_0451_M9_misf2 => 160 ADP + 160 Phosphate + 160 H+ + PAS_chr4_0451_M9_misfolding_acc  (endoplasmic reticulum)

14670. PAS_chr4_0465_Post_translation_PSTA_sec_RAC_complex
   PAS_chr4_0465_peptide => PAS_chr4_0465_translocate_1  (cytoplasm)

14671. PAS_chr4_0465_Post_translation_PSTA_sec_Ssa1_Ydj1_Snl1_complex
   H2O + ATP + PAS_chr4_0465_translocate_1 => H+ + Phosphate + ADP + PAS_chr4_0465_translocate_2  (cytoplasm)

14672. PAS_chr4_0465_Post_translation_PSTA_sec_SEC61SEC63C_complex
   PAS_chr4_0465_translocate_2 => PAS_chr4_0465_translocate_3  (cytoplasm)

14673. PAS_chr4_0465_ERNG_NG_OSTC_complex ER N-glycosylation (PAS_chr4_0465_ERNG_NG_sec_OSTC_complex)
   2 (Glc)3(GlcNAc)2(Man)9(PP-Dol)1 + PAS_chr4_0465 => 2 Dolichyl phosphate + PAS_chr4_0465_G3M9  (endoplasmic reticulum)

14674. PAS_chr4_0465_ERNG_FLI_NG_Cwh41p_complex ER Glycan trimming I (PAS_chr4_0465_ERNG_FLI_NG_sec_Cwh41p_complex)
   2 H2O + PAS_chr4_0465_G3M9 => 2 D-Glucose + PAS_chr4_0465_G2M9  (endoplasmic reticulum)

14675. PAS_chr4_0465_ERNG_FLII_NG_Rot2p_complex ER Glycan trimming II (PAS_chr4_0465_ERNG_FLII_NG_sec_Rot2p_complex)
   2 H2O + PAS_chr4_0465_G2M9 => 2 D-Glucose + PAS_chr4_0465_G1M9  (endoplasmic reticulum)

14676. PAS_chr4_0465_ERNG_FLIII_NG_Rot2p_complex ER Glycan trimming III (PAS_chr4_0465_ERNG_FLIII_NG_sec_Rot2p_complex)
   2 H2O + PAS_chr4_0465_G1M9 => 2 D-Glucose + PAS_chr4_0465_M9  (endoplasmic reticulum)

14677. PAS_chr4_0465_ERNG_FLIV_NG_Mns1p_complex ER demanosylation I (PAS_chr4_0465_ERNG_FLIV_NG_sec_Mns1p_complex)
   2 H2O + PAS_chr4_0465_M9 => 2 D-Mannose + PAS_chr4_0465_M8  (endoplasmic reticulum)

14678. PAS_chr4_0465_M8_COPII_TransM_ERGL1B_sec_Sec12p_Sar1p_Sec23p_Sec24p_Bet1p_Bos1p_complex Pre budding complex forming for soluble proteins (PAS_chr4_0465_COPII_TransM_ERGL1B_sec_Sec12p_Sar1p_Sec23p_Sec24p_Bet1p_Bos1p_complex)
   H2O + GTP + PAS_chr4_0465_M8 => Phosphate + H+ + GDP + PAS_chr4_0465_M8_COP_coated  (endoplasmic reticulum)

14679. PAS_chr4_0465_M8_COPII_TransM_ERGL1B_sec_Sec12p_Sar1p_Shl23p_Lst1p_Bet1p_Bos1p_complex Pre budding complex forming for soluble proteins (PAS_chr4_0465_COPII_TransM_ERGL1B_sec_Sec12p_Sar1p_Shl23p_Lst1p_Bet1p_Bos1p_complex)
   H2O + GTP + PAS_chr4_0465_M8 => Phosphate + H+ + GDP + PAS_chr4_0465_M8_COP_coated  (endoplasmic reticulum)

14680. PAS chr4 0465 M9 ERAD misfold sec Kar2p complex (PAS_chr4_0465_misfold_ERAD_sec_Kar2p_complex)
   12 ATP + 12 H2O + PAS_chr4_0465_M9 => 12 ADP + 12 Phosphate + 12 H+ + PAS_chr4_0465_M9_misf  (endoplasmic reticulum)

14681. PAS chr4 0465 M9 ERAD2B (PAS_chr4_0465_ERAD2B)
   PAS_chr4_0465_M9_misf => PAS_chr4_0465_M9_misf_G1  (endoplasmic reticulum)

14682. PAS_chr4_0465_M9_ER demanosylation_s_ERAD3A_sec_Mns1p_complex (PAS_chr4_0465_ERAD3A_sec_Mns1p_complex)
   2 H2O + PAS_chr4_0465_M9_misf_G1 => 2 D-Mannose + PAS_chr4_0465_M9_misf_G2  (endoplasmic reticulum)

14683. PAS_chr4_0465_M9_ERNG_FL_NG_Htm1p_Pdi1P complex ER demanosylation (PAS_chr4_0465_ERAD4A_sec_Mnl1p_Pdi1p_complex)
   2 H2O + PAS_chr4_0465_M9_misf_G2 => 2 D-Mannose + PAS_chr4_0465_M9_misf_G3  (endoplasmic reticulum)

14684. PAS chr4 0465 M9 GPImisfoldII (PAS_chr4_0465_ERAD5B)
   PAS_chr4_0465_M9_misf_G3 => PAS_chr4_0465_M9_misf_G4  (endoplasmic reticulum)

14685. PAS chr4 0465 M9 sec Ubc6p Ubc7p Hrd1p Hrd3p Der1p complex (PAS_chr4_0465_ERADM_sec_Ubc6p_Ubc7p_Hrd1p_Hrd3p_Der1p_complex)
   PAS_chr4_0465_M9_misf_G4 => PAS_chr4_0465_M9_misf_G5  (endoplasmic reticulum)

14686. PAS chr4 0465 M9 ERADM2 sec Ubc6p Ubc7p Doa10p complex (PAS_chr4_0465_ERADM2_sec_Ubc6p_Ubc7p_Doa10p_complex)
   PAS_chr4_0465_M9_misf_G4 => PAS_chr4_0465_M9_misf_G5  (endoplasmic reticulum)

14687. PAS chr4 0465 M9 cycle accumulation (PAS_chr4_0465_cycle_accumulation)
   PAS_chr4_0465_M9_misf => PAS_chr4_0465_M9_misf2  (endoplasmic reticulum)

14688. PAS chr4 0465 M9 cycle accumulation sec acc kar2p complex (PAS_chr4_0465_cycle_accumulation_sec_acc_Kar2p_complex)
   120 ATP + 120 H2O + PAS_chr4_0465_M9_misf2 => 120 ADP + 120 Phosphate + 120 H+ + PAS_chr4_0465_M9_misfolding_acc  (endoplasmic reticulum)

14689. PAS_chr4_0470 folding into c (PAS_chr4_0470_folding_c)
   PAS_chr4_0470_peptide => PAS_chr4_0470_folding  (cytoplasm)

14690. PAS_chr4_0470 Misfolding (PAS_chr4_0470_misfold_c)
   PAS_chr4_0470_folding => PAS_chr4_0470_misfolding  (cytoplasm)

14691. PAS_chr4_0470 Misfolding (PAS_chr4_0470_degradation_misfolding_c)
   PAS_chr4_0470_misfolding => PAS_chr4_0470_subunit  (cytoplasm)

14692. r_PAS_chr4_0470_subunit_degradation
   674 H2O + 674 ATP + PAS_chr4_0470_subunit => 674 H+ + 674 Phosphate + 21 L-Glutamine + 31 L-Glutamate + 674 ADP + 9 L-Methionine + 36 L-Serine + 45 L-Alanine + 22 L-Aspartate + 37 Glycine + 25 L-Asparagine + 15 L-Arginine + 5 L-Tryptophan + 26 L-Phenylalanine + 37 L-Lysine + 10 L-Tyrosine + 35 L-Threonine + 7 L-Cysteine + 36 L-Leucine + 8 L-Histidine + 46 L-Valine + 32 L-Proline + 37 L-Isoleucine  (cytoplasm)

14693. PAS_chr4_0471_Post_translation_PSTA_sec_RAC_complex
   PAS_chr4_0471_peptide => PAS_chr4_0471_translocate_1  (cytoplasm)

14694. PAS_chr4_0471_Post_translation_PSTA_sec_Ssa1_Ydj1_Snl1_complex
   H2O + ATP + PAS_chr4_0471_translocate_1 => H+ + Phosphate + ADP + PAS_chr4_0471_translocate_2  (cytoplasm)

14695. PAS_chr4_0471_Post_translation_PSTA_sec_SEC61SEC63C_complex
   PAS_chr4_0471_translocate_2 => PAS_chr4_0471_translocate_3  (cytoplasm)

14696. PAS_chr4_0471_ERNG_NG_OSTC_complex ER N-glycosylation (PAS_chr4_0471_ERNG_NG_sec_OSTC_complex)
   (Glc)3(GlcNAc)2(Man)9(PP-Dol)1 + PAS_chr4_0471 => Dolichyl phosphate + PAS_chr4_0471_G3M9  (endoplasmic reticulum)

14697. PAS_chr4_0471_ERNG_FLI_NG_Cwh41p_complex ER Glycan trimming I (PAS_chr4_0471_ERNG_FLI_NG_sec_Cwh41p_complex)
   H2O + PAS_chr4_0471_G3M9 => D-Glucose + PAS_chr4_0471_G2M9  (endoplasmic reticulum)

14698. PAS_chr4_0471_ERNG_FLII_NG_Rot2p_complex ER Glycan trimming II (PAS_chr4_0471_ERNG_FLII_NG_sec_Rot2p_complex)
   H2O + PAS_chr4_0471_G2M9 => D-Glucose + PAS_chr4_0471_G1M9  (endoplasmic reticulum)

14699. PAS_chr4_0471_ERNG_FLIII_NG_Rot2p_complex ER Glycan trimming III (PAS_chr4_0471_ERNG_FLIII_NG_sec_Rot2p_complex)
   H2O + PAS_chr4_0471_G1M9 => D-Glucose + PAS_chr4_0471_M9  (endoplasmic reticulum)

14700. PAS_chr4_0471_ERNG_FLIV_NG_Mns1p_complex ER demanosylation I (PAS_chr4_0471_ERNG_FLIV_NG_sec_Mns1p_complex)
   H2O + PAS_chr4_0471_M9 => D-Mannose + PAS_chr4_0471_M8  (endoplasmic reticulum)

14701. PAS_chr4_0471_M8_COPII_TransM_ERGL1B_sec_Sec12p_Sar1p_Sec23p_Sec24p_Bet1p_Bos1p_complex Pre budding complex forming for soluble proteins (PAS_chr4_0471_COPII_TransM_ERGL1B_sec_Sec12p_Sar1p_Sec23p_Sec24p_Bet1p_Bos1p_complex)
   H2O + GTP + PAS_chr4_0471_M8 => Phosphate + H+ + GDP + PAS_chr4_0471_M8_COP_coated  (endoplasmic reticulum)

14702. PAS_chr4_0471_M8_COPII_TransM_ERGL1B_sec_Sec12p_Sar1p_Shl23p_Lst1p_Bet1p_Bos1p_complex Pre budding complex forming for soluble proteins (PAS_chr4_0471_COPII_TransM_ERGL1B_sec_Sec12p_Sar1p_Shl23p_Lst1p_Bet1p_Bos1p_complex)
   H2O + GTP + PAS_chr4_0471_M8 => Phosphate + H+ + GDP + PAS_chr4_0471_M8_COP_coated  (endoplasmic reticulum)

14703. PAS chr4 0471 M9 ERAD misfold sec Kar2p complex (PAS_chr4_0471_misfold_ERAD_sec_Kar2p_complex)
   13 ATP + 13 H2O + PAS_chr4_0471_M9 => 13 ADP + 13 Phosphate + 13 H+ + PAS_chr4_0471_M9_misf  (endoplasmic reticulum)

14704. PAS chr4 0471 M9 ERAD2B (PAS_chr4_0471_ERAD2B)
   PAS_chr4_0471_M9_misf => PAS_chr4_0471_M9_misf_G1  (endoplasmic reticulum)

14705. PAS_chr4_0471_M9_ER demanosylation_s_ERAD3A_sec_Mns1p_complex (PAS_chr4_0471_ERAD3A_sec_Mns1p_complex)
   H2O + PAS_chr4_0471_M9_misf_G1 => D-Mannose + PAS_chr4_0471_M9_misf_G2  (endoplasmic reticulum)

14706. PAS_chr4_0471_M9_ERNG_FL_NG_Htm1p_Pdi1P complex ER demanosylation (PAS_chr4_0471_ERAD4A_sec_Mnl1p_Pdi1p_complex)
   H2O + PAS_chr4_0471_M9_misf_G2 => D-Mannose + PAS_chr4_0471_M9_misf_G3  (endoplasmic reticulum)

14707. PAS chr4 0471 M9 GPImisfoldII (PAS_chr4_0471_ERAD5B)
   PAS_chr4_0471_M9_misf_G3 => PAS_chr4_0471_M9_misf_G4  (endoplasmic reticulum)

14708. PAS chr4 0471 M9 sec Ubc6p Ubc7p Hrd1p Hrd3p Der1p complex (PAS_chr4_0471_ERADM_sec_Ubc6p_Ubc7p_Hrd1p_Hrd3p_Der1p_complex)
   PAS_chr4_0471_M9_misf_G4 => PAS_chr4_0471_M9_misf_G5  (endoplasmic reticulum)

14709. PAS chr4 0471 M9 ERADM2 sec Ubc6p Ubc7p Doa10p complex (PAS_chr4_0471_ERADM2_sec_Ubc6p_Ubc7p_Doa10p_complex)
   PAS_chr4_0471_M9_misf_G4 => PAS_chr4_0471_M9_misf_G5  (endoplasmic reticulum)

14710. PAS chr4 0471 M9 cycle accumulation (PAS_chr4_0471_cycle_accumulation)
   PAS_chr4_0471_M9_misf => PAS_chr4_0471_M9_misf2  (endoplasmic reticulum)

14711. PAS chr4 0471 M9 cycle accumulation sec acc kar2p complex (PAS_chr4_0471_cycle_accumulation_sec_acc_Kar2p_complex)
   130 ATP + 130 H2O + PAS_chr4_0471_M9_misf2 => 130 ADP + 130 Phosphate + 130 H+ + PAS_chr4_0471_M9_misfolding_acc  (endoplasmic reticulum)

14712. PAS_chr4_0478 folding into c (PAS_chr4_0478_folding_c)
   PAS_chr4_0478_peptide => PAS_chr4_0478_folding  (cytoplasm)

14713. PAS_chr4_0478 Misfolding (PAS_chr4_0478_misfold_c)
   PAS_chr4_0478_folding => PAS_chr4_0478_misfolding  (cytoplasm)

14714. PAS_chr4_0478 Misfolding (PAS_chr4_0478_degradation_misfolding_c)
   PAS_chr4_0478_misfolding => PAS_chr4_0478_subunit  (cytoplasm)

14715. r_PAS_chr4_0478_subunit_degradation
   1257 H2O + 1257 ATP + PAS_chr4_0478_subunit => 1257 H+ + 1257 Phosphate + 41 L-Glutamine + 69 L-Glutamate + 1257 ADP + 21 L-Methionine + 78 L-Serine + 22 L-Alanine + 60 L-Aspartate + 31 Glycine + 74 L-Asparagine + 40 L-Arginine + 7 L-Tryptophan + 55 L-Phenylalanine + 77 L-Lysine + 34 L-Tyrosine + 45 L-Threonine + 11 L-Cysteine + 115 L-Leucine + 21 L-Histidine + 50 L-Valine + 40 L-Proline + 77 L-Isoleucine  (cytoplasm)

14716. PAS_chr4_0488_Post_translation_PSTA_sec_RAC_complex
   PAS_chr4_0488_peptide => PAS_chr4_0488_translocate_1  (cytoplasm)

14717. PAS_chr4_0488_Post_translation_PSTA_sec_Ssa1_Ydj1_Snl1_complex
   H2O + ATP + PAS_chr4_0488_translocate_1 => H+ + Phosphate + ADP + PAS_chr4_0488_translocate_2  (cytoplasm)

14718. PAS_chr4_0488_Post_translation_PSTA_sec_SEC61SEC63C_complex
   PAS_chr4_0488_translocate_2 => PAS_chr4_0488_translocate_3  (cytoplasm)

14719. PAS_chr4_0488_ERNG_NG_OSTC_complex ER N-glycosylation (PAS_chr4_0488_ERNG_NG_sec_OSTC_complex)
   (Glc)3(GlcNAc)2(Man)9(PP-Dol)1 + PAS_chr4_0488 => Dolichyl phosphate + PAS_chr4_0488_G3M9  (endoplasmic reticulum)

14720. PAS_chr4_0488_ERNG_FLI_NG_Cwh41p_complex ER Glycan trimming I (PAS_chr4_0488_ERNG_FLI_NG_sec_Cwh41p_complex)
   H2O + PAS_chr4_0488_G3M9 => D-Glucose + PAS_chr4_0488_G2M9  (endoplasmic reticulum)

14721. PAS_chr4_0488_ERNG_FLII_NG_Rot2p_complex ER Glycan trimming II (PAS_chr4_0488_ERNG_FLII_NG_sec_Rot2p_complex)
   H2O + PAS_chr4_0488_G2M9 => D-Glucose + PAS_chr4_0488_G1M9  (endoplasmic reticulum)

14722. PAS_chr4_0488_ERNG_FLIII_NG_Rot2p_complex ER Glycan trimming III (PAS_chr4_0488_ERNG_FLIII_NG_sec_Rot2p_complex)
   H2O + PAS_chr4_0488_G1M9 => D-Glucose + PAS_chr4_0488_M9  (endoplasmic reticulum)

14723. PAS_chr4_0488_ERNG_FLIV_NG_Mns1p_complex ER demanosylation I (PAS_chr4_0488_ERNG_FLIV_NG_sec_Mns1p_complex)
   H2O + PAS_chr4_0488_M9 => D-Mannose + PAS_chr4_0488_M8  (endoplasmic reticulum)

14724. PAS_chr4_0488_M8_COPII_TransM_ERGL1B_sec_Sec12p_Sar1p_Sec23p_Sec24p_Bet1p_Bos1p_complex Pre budding complex forming for soluble proteins (PAS_chr4_0488_COPII_TransM_ERGL1B_sec_Sec12p_Sar1p_Sec23p_Sec24p_Bet1p_Bos1p_complex)
   H2O + GTP + PAS_chr4_0488_M8 => Phosphate + H+ + GDP + PAS_chr4_0488_M8_COP_coated  (endoplasmic reticulum)

14725. PAS_chr4_0488_M8_COPII_TransM_ERGL1B_sec_Sec12p_Sar1p_Shl23p_Lst1p_Bet1p_Bos1p_complex Pre budding complex forming for soluble proteins (PAS_chr4_0488_COPII_TransM_ERGL1B_sec_Sec12p_Sar1p_Shl23p_Lst1p_Bet1p_Bos1p_complex)
   H2O + GTP + PAS_chr4_0488_M8 => Phosphate + H+ + GDP + PAS_chr4_0488_M8_COP_coated  (endoplasmic reticulum)

14726. PAS chr4 0488 M9 ERAD misfold sec Kar2p complex (PAS_chr4_0488_misfold_ERAD_sec_Kar2p_complex)
   7 ATP + 7 H2O + PAS_chr4_0488_M9 => 7 ADP + 7 Phosphate + 7 H+ + PAS_chr4_0488_M9_misf  (endoplasmic reticulum)

14727. PAS chr4 0488 M9 ERAD2B (PAS_chr4_0488_ERAD2B)
   PAS_chr4_0488_M9_misf => PAS_chr4_0488_M9_misf_G1  (endoplasmic reticulum)

14728. PAS_chr4_0488_M9_ER demanosylation_s_ERAD3A_sec_Mns1p_complex (PAS_chr4_0488_ERAD3A_sec_Mns1p_complex)
   H2O + PAS_chr4_0488_M9_misf_G1 => D-Mannose + PAS_chr4_0488_M9_misf_G2  (endoplasmic reticulum)

14729. PAS_chr4_0488_M9_ERNG_FL_NG_Htm1p_Pdi1P complex ER demanosylation (PAS_chr4_0488_ERAD4A_sec_Mnl1p_Pdi1p_complex)
   H2O + PAS_chr4_0488_M9_misf_G2 => D-Mannose + PAS_chr4_0488_M9_misf_G3  (endoplasmic reticulum)

14730. PAS chr4 0488 M9 GPImisfoldII (PAS_chr4_0488_ERAD5B)
   PAS_chr4_0488_M9_misf_G3 => PAS_chr4_0488_M9_misf_G4  (endoplasmic reticulum)

14731. PAS_chr4_0488_M9_Survaliancecplx formation of misfoled protein_Yos9p_Hrd3p_Hrd1p_Usa1p_Der1p (PAS_chr4_0488_ERADL_sec_Ubc6p_Ubc7p_Yos9p_Hrd1p_Hrd3p_Der1p_Usa1p_complex)
   PAS_chr4_0488_M9_misf_G4 => PAS_chr4_0488_M9_misf_G5  (endoplasmic reticulum)

14732. PAS chr4 0488 M9 cycle accumulation (PAS_chr4_0488_cycle_accumulation)
   PAS_chr4_0488_M9_misf => PAS_chr4_0488_M9_misf2  (endoplasmic reticulum)

14733. PAS chr4 0488 M9 cycle accumulation sec acc kar2p complex (PAS_chr4_0488_cycle_accumulation_sec_acc_Kar2p_complex)
   70 ATP + 70 H2O + PAS_chr4_0488_M9_misf2 => 70 ADP + 70 Phosphate + 70 H+ + PAS_chr4_0488_M9_misfolding_acc  (endoplasmic reticulum)

14734. PAS_chr4_0508_Post_translation_PSTA_sec_RAC_complex
   PAS_chr4_0508_peptide => PAS_chr4_0508_translocate_1  (cytoplasm)

14735. PAS_chr4_0508_Post_translation_PSTA_sec_Ssa1_Ydj1_Snl1_complex
   H2O + ATP + PAS_chr4_0508_translocate_1 => H+ + Phosphate + ADP + PAS_chr4_0508_translocate_2  (cytoplasm)

14736. PAS_chr4_0508_Post_translation_PSTA_sec_SEC61SEC63C_complex
   PAS_chr4_0508_translocate_2 => PAS_chr4_0508_translocate_3  (cytoplasm)

14737. PAS_chr4_0508_ERNG_NG_OSTC_complex ER N-glycosylation (PAS_chr4_0508_ERNG_NG_sec_OSTC_complex)
   6 (Glc)3(GlcNAc)2(Man)9(PP-Dol)1 + PAS_chr4_0508 => 6 Dolichyl phosphate + PAS_chr4_0508_G3M9  (endoplasmic reticulum)

14738. PAS_chr4_0508_ERNG_FLI_NG_Cwh41p_complex ER Glycan trimming I (PAS_chr4_0508_ERNG_FLI_NG_sec_Cwh41p_complex)
   6 H2O + PAS_chr4_0508_G3M9 => 6 D-Glucose + PAS_chr4_0508_G2M9  (endoplasmic reticulum)

14739. PAS_chr4_0508_ERNG_FLII_NG_Rot2p_complex ER Glycan trimming II (PAS_chr4_0508_ERNG_FLII_NG_sec_Rot2p_complex)
   6 H2O + PAS_chr4_0508_G2M9 => 6 D-Glucose + PAS_chr4_0508_G1M9  (endoplasmic reticulum)

14740. PAS_chr4_0508_ERNG_FLIII_NG_Rot2p_complex ER Glycan trimming III (PAS_chr4_0508_ERNG_FLIII_NG_sec_Rot2p_complex)
   6 H2O + PAS_chr4_0508_G1M9 => 6 D-Glucose + PAS_chr4_0508_M9  (endoplasmic reticulum)

14741. PAS_chr4_0508_ERNG_FLIV_NG_Mns1p_complex ER demanosylation I (PAS_chr4_0508_ERNG_FLIV_NG_sec_Mns1p_complex)
   6 H2O + PAS_chr4_0508_M9 => 6 D-Mannose + PAS_chr4_0508_M8  (endoplasmic reticulum)

14742. PAS_chr4_0508_M8_COPII_TransM_ERGL1B_sec_Sec12p_Sar1p_Sec23p_Sec24p_Bet1p_Bos1p_complex Pre budding complex forming for soluble proteins (PAS_chr4_0508_COPII_TransM_ERGL1B_sec_Sec12p_Sar1p_Sec23p_Sec24p_Bet1p_Bos1p_complex)
   H2O + GTP + PAS_chr4_0508_M8 => Phosphate + H+ + GDP + PAS_chr4_0508_M8_COP_coated  (endoplasmic reticulum)

14743. PAS_chr4_0508_M8_COPII_TransM_ERGL1B_sec_Sec12p_Sar1p_Shl23p_Lst1p_Bet1p_Bos1p_complex Pre budding complex forming for soluble proteins (PAS_chr4_0508_COPII_TransM_ERGL1B_sec_Sec12p_Sar1p_Shl23p_Lst1p_Bet1p_Bos1p_complex)
   H2O + GTP + PAS_chr4_0508_M8 => Phosphate + H+ + GDP + PAS_chr4_0508_M8_COP_coated  (endoplasmic reticulum)

14744. PAS chr4 0508 M9 ERAD misfold sec Kar2p complex (PAS_chr4_0508_misfold_ERAD_sec_Kar2p_complex)
   16 ATP + 16 H2O + PAS_chr4_0508_M9 => 16 ADP + 16 Phosphate + 16 H+ + PAS_chr4_0508_M9_misf  (endoplasmic reticulum)

14745. PAS chr4 0508 M9 ERAD2B (PAS_chr4_0508_ERAD2B)
   PAS_chr4_0508_M9_misf => PAS_chr4_0508_M9_misf_G1  (endoplasmic reticulum)

14746. PAS_chr4_0508_M9_ER demanosylation_s_ERAD3A_sec_Mns1p_complex (PAS_chr4_0508_ERAD3A_sec_Mns1p_complex)
   6 H2O + PAS_chr4_0508_M9_misf_G1 => 6 D-Mannose + PAS_chr4_0508_M9_misf_G2  (endoplasmic reticulum)

14747. PAS_chr4_0508_M9_ERNG_FL_NG_Htm1p_Pdi1P complex ER demanosylation (PAS_chr4_0508_ERAD4A_sec_Mnl1p_Pdi1p_complex)
   6 H2O + PAS_chr4_0508_M9_misf_G2 => 6 D-Mannose + PAS_chr4_0508_M9_misf_G3  (endoplasmic reticulum)

14748. PAS chr4 0508 M9 GPImisfoldII (PAS_chr4_0508_ERAD5B)
   PAS_chr4_0508_M9_misf_G3 => PAS_chr4_0508_M9_misf_G4  (endoplasmic reticulum)

14749. PAS_chr4_0508_M9_Survaliancecplx formation of misfoled protein_Yos9p_Hrd3p_Hrd1p_Usa1p_Der1p (PAS_chr4_0508_ERADL_sec_Ubc6p_Ubc7p_Yos9p_Hrd1p_Hrd3p_Der1p_Usa1p_complex)
   PAS_chr4_0508_M9_misf_G4 => PAS_chr4_0508_M9_misf_G5  (endoplasmic reticulum)

14750. PAS chr4 0508 M9 cycle accumulation (PAS_chr4_0508_cycle_accumulation)
   PAS_chr4_0508_M9_misf => PAS_chr4_0508_M9_misf2  (endoplasmic reticulum)

14751. PAS chr4 0508 M9 cycle accumulation sec acc kar2p complex (PAS_chr4_0508_cycle_accumulation_sec_acc_Kar2p_complex)
   160 ATP + 160 H2O + PAS_chr4_0508_M9_misf2 => 160 ADP + 160 Phosphate + 160 H+ + PAS_chr4_0508_M9_misfolding_acc  (endoplasmic reticulum)

14752. PAS_chr4_0514_Post_translation_PSTA_sec_RAC_complex
   PAS_chr4_0514_peptide => PAS_chr4_0514_translocate_1  (cytoplasm)

14753. PAS_chr4_0514_Post_translation_PSTA_sec_Ssa1_Ydj1_Snl1_complex
   H2O + ATP + PAS_chr4_0514_translocate_1 => H+ + Phosphate + ADP + PAS_chr4_0514_translocate_2  (cytoplasm)

14754. PAS_chr4_0514_Post_translation_PSTA_sec_SEC61SEC63C_complex
   PAS_chr4_0514_translocate_2 => PAS_chr4_0514_translocate_3  (cytoplasm)

14755. PAS_chr4_0514_ERNG_NG_OSTC_complex ER N-glycosylation (PAS_chr4_0514_ERNG_NG_sec_OSTC_complex)
   2 (Glc)3(GlcNAc)2(Man)9(PP-Dol)1 + PAS_chr4_0514 => 2 Dolichyl phosphate + PAS_chr4_0514_G3M9  (endoplasmic reticulum)

14756. PAS_chr4_0514_ERNG_FLI_NG_Cwh41p_complex ER Glycan trimming I (PAS_chr4_0514_ERNG_FLI_NG_sec_Cwh41p_complex)
   2 H2O + PAS_chr4_0514_G3M9 => 2 D-Glucose + PAS_chr4_0514_G2M9  (endoplasmic reticulum)

14757. PAS_chr4_0514_ERNG_FLII_NG_Rot2p_complex ER Glycan trimming II (PAS_chr4_0514_ERNG_FLII_NG_sec_Rot2p_complex)
   2 H2O + PAS_chr4_0514_G2M9 => 2 D-Glucose + PAS_chr4_0514_G1M9  (endoplasmic reticulum)

14758. PAS_chr4_0514_ERNG_FLIII_NG_Rot2p_complex ER Glycan trimming III (PAS_chr4_0514_ERNG_FLIII_NG_sec_Rot2p_complex)
   2 H2O + PAS_chr4_0514_G1M9 => 2 D-Glucose + PAS_chr4_0514_M9  (endoplasmic reticulum)

14759. PAS_chr4_0514_ERNG_FLIV_NG_Mns1p_complex ER demanosylation I (PAS_chr4_0514_ERNG_FLIV_NG_sec_Mns1p_complex)
   2 H2O + PAS_chr4_0514_M9 => 2 D-Mannose + PAS_chr4_0514_M8  (endoplasmic reticulum)

14760. PAS_chr4_0514_M8_COPII_TransM_ERGL1B_sec_Sec12p_Sar1p_Sec23p_Sec24p_Bet1p_Bos1p_complex Pre budding complex forming for soluble proteins (PAS_chr4_0514_COPII_TransM_ERGL1B_sec_Sec12p_Sar1p_Sec23p_Sec24p_Bet1p_Bos1p_complex)
   H2O + GTP + PAS_chr4_0514_M8 => Phosphate + H+ + GDP + PAS_chr4_0514_M8_COP_coated  (endoplasmic reticulum)

14761. PAS_chr4_0514_M8_COPII_TransM_ERGL1B_sec_Sec12p_Sar1p_Shl23p_Lst1p_Bet1p_Bos1p_complex Pre budding complex forming for soluble proteins (PAS_chr4_0514_COPII_TransM_ERGL1B_sec_Sec12p_Sar1p_Shl23p_Lst1p_Bet1p_Bos1p_complex)
   H2O + GTP + PAS_chr4_0514_M8 => Phosphate + H+ + GDP + PAS_chr4_0514_M8_COP_coated  (endoplasmic reticulum)

14762. PAS chr4 0514 M9 ERAD misfold sec Kar2p complex (PAS_chr4_0514_misfold_ERAD_sec_Kar2p_complex)
   13 ATP + 13 H2O + PAS_chr4_0514_M9 => 13 ADP + 13 Phosphate + 13 H+ + PAS_chr4_0514_M9_misf  (endoplasmic reticulum)

14763. PAS chr4 0514 M9 ERAD2B (PAS_chr4_0514_ERAD2B)
   PAS_chr4_0514_M9_misf => PAS_chr4_0514_M9_misf_G1  (endoplasmic reticulum)

14764. PAS_chr4_0514_M9_ER demanosylation_s_ERAD3A_sec_Mns1p_complex (PAS_chr4_0514_ERAD3A_sec_Mns1p_complex)
   2 H2O + PAS_chr4_0514_M9_misf_G1 => 2 D-Mannose + PAS_chr4_0514_M9_misf_G2  (endoplasmic reticulum)

14765. PAS_chr4_0514_M9_ERNG_FL_NG_Htm1p_Pdi1P complex ER demanosylation (PAS_chr4_0514_ERAD4A_sec_Mnl1p_Pdi1p_complex)
   2 H2O + PAS_chr4_0514_M9_misf_G2 => 2 D-Mannose + PAS_chr4_0514_M9_misf_G3  (endoplasmic reticulum)

14766. PAS chr4 0514 M9 GPImisfoldII (PAS_chr4_0514_ERAD5B)
   PAS_chr4_0514_M9_misf_G3 => PAS_chr4_0514_M9_misf_G4  (endoplasmic reticulum)

14767. PAS_chr4_0514_M9_Survaliancecplx formation of misfoled protein_Yos9p_Hrd3p_Hrd1p_Usa1p_Der1p (PAS_chr4_0514_ERADL_sec_Ubc6p_Ubc7p_Yos9p_Hrd1p_Hrd3p_Der1p_Usa1p_complex)
   PAS_chr4_0514_M9_misf_G4 => PAS_chr4_0514_M9_misf_G5  (endoplasmic reticulum)

14768. PAS chr4 0514 M9 cycle accumulation (PAS_chr4_0514_cycle_accumulation)
   PAS_chr4_0514_M9_misf => PAS_chr4_0514_M9_misf2  (endoplasmic reticulum)

14769. PAS chr4 0514 M9 cycle accumulation sec acc kar2p complex (PAS_chr4_0514_cycle_accumulation_sec_acc_Kar2p_complex)
   130 ATP + 130 H2O + PAS_chr4_0514_M9_misf2 => 130 ADP + 130 Phosphate + 130 H+ + PAS_chr4_0514_M9_misfolding_acc  (endoplasmic reticulum)

14770. PAS_chr4_0522 folding into c (PAS_chr4_0522_folding_c)
   PAS_chr4_0522_peptide => PAS_chr4_0522_folding  (cytoplasm)

14771. PAS_chr4_0522 Misfolding (PAS_chr4_0522_misfold_c)
   PAS_chr4_0522_folding => PAS_chr4_0522_misfolding  (cytoplasm)

14772. PAS_chr4_0522 Misfolding (PAS_chr4_0522_degradation_misfolding_c)
   PAS_chr4_0522_misfolding => PAS_chr4_0522_subunit  (cytoplasm)

14773. r_PAS_chr4_0522_subunit_degradation
   525 H2O + 525 ATP + PAS_chr4_0522_subunit => 525 H+ + 525 Phosphate + 17 L-Glutamine + 34 L-Glutamate + 525 ADP + 9 L-Methionine + 22 L-Serine + 31 L-Alanine + 20 L-Aspartate + 23 Glycine + 19 L-Asparagine + 11 L-Arginine + L-Tryptophan + 15 L-Phenylalanine + 42 L-Lysine + 17 L-Tyrosine + 17 L-Threonine + 3 L-Cysteine + 40 L-Leucine + 7 L-Histidine + 31 L-Valine + 27 L-Proline + 19 L-Isoleucine  (cytoplasm)

14774. PAS_chr4_0544 signal peptide recognition (PAS_chr4_0544_co_translation_TC_sec_SRPC_complex)
   PAS_chr4_0544_peptide => PAS_chr4_0544_translocate_1  (cytoplasm)

14775. PAS_chr4_0544 signal peptide recognition (PAS_chr4_0544_co_translation_TC_sec_SRC_complex)
   PAS_chr4_0544_translocate_1 => PAS_chr4_0544_translocate_2  (cytoplasm)

14776. Biding of PAS_chr4_0544-SRPC-SRC to the translocator SEC61C SRCPC and SRC dissociation (PAS_chr4_0544_co_translation_TC_sec_SEC61C_complex)
   2 H2O + 2 GTP + PAS_chr4_0544_translocate_2 => H+ + 2 Phosphate + 2 GDP + PAS_chr4_0544_translocate_3  (cytoplasm)

14777. Biding of PAS_chr4_0544-SRPC-SRC to the translocator SEC61C alternative SRCPC and SRC dissociation (PAS_chr4_0544_co_translation_TC_sec_SSH1C_complex)
   2 H2O + 2 GTP + PAS_chr4_0544_translocate_2 => H+ + 2 Phosphate + 2 GDP + PAS_chr4_0544_translocate_3  (cytoplasm)

14778. PAS_chr4_0544_ERNG_NG_OSTC_complex ER N-glycosylation (PAS_chr4_0544_ERNG_NG_sec_OSTC_complex)
   (Glc)3(GlcNAc)2(Man)9(PP-Dol)1 + PAS_chr4_0544 => Dolichyl phosphate + PAS_chr4_0544_G3M9  (endoplasmic reticulum)

14779. PAS_chr4_0544_ERNG_FLI_NG_Cwh41p_complex ER Glycan trimming I (PAS_chr4_0544_ERNG_FLI_NG_sec_Cwh41p_complex)
   H2O + PAS_chr4_0544_G3M9 => D-Glucose + PAS_chr4_0544_G2M9  (endoplasmic reticulum)

14780. PAS_chr4_0544_ERNG_FLII_NG_Rot2p_complex ER Glycan trimming II (PAS_chr4_0544_ERNG_FLII_NG_sec_Rot2p_complex)
   H2O + PAS_chr4_0544_G2M9 => D-Glucose + PAS_chr4_0544_G1M9  (endoplasmic reticulum)

14781. PAS_chr4_0544_ERNG_FLIII_NG_Rot2p_complex ER Glycan trimming III (PAS_chr4_0544_ERNG_FLIII_NG_sec_Rot2p_complex)
   H2O + PAS_chr4_0544_G1M9 => D-Glucose + PAS_chr4_0544_M9  (endoplasmic reticulum)

14782. PAS_chr4_0544_ERNG_FLIV_NG_Mns1p_complex ER demanosylation I (PAS_chr4_0544_ERNG_FLIV_NG_sec_Mns1p_complex)
   H2O + PAS_chr4_0544_M9 => D-Mannose + PAS_chr4_0544_M8  (endoplasmic reticulum)

14783. PAS_chr4_0544_M8_COPII_TransM_ERGL1B_sec_Sec12p_Sar1p_Sec23p_Sec24p_Bet1p_Bos1p_complex Pre budding complex forming for soluble proteins (PAS_chr4_0544_COPII_TransM_ERGL1B_sec_Sec12p_Sar1p_Sec23p_Sec24p_Bet1p_Bos1p_complex)
   H2O + GTP + PAS_chr4_0544_M8 => Phosphate + H+ + GDP + PAS_chr4_0544_M8_COP_coated  (endoplasmic reticulum)

14784. PAS_chr4_0544_M8_COPII_TransM_ERGL1B_sec_Sec12p_Sar1p_Shl23p_Lst1p_Bet1p_Bos1p_complex Pre budding complex forming for soluble proteins (PAS_chr4_0544_COPII_TransM_ERGL1B_sec_Sec12p_Sar1p_Shl23p_Lst1p_Bet1p_Bos1p_complex)
   H2O + GTP + PAS_chr4_0544_M8 => Phosphate + H+ + GDP + PAS_chr4_0544_M8_COP_coated  (endoplasmic reticulum)

14785. PAS chr4 0544 M9 ERAD misfold sec Kar2p complex (PAS_chr4_0544_misfold_ERAD_sec_Kar2p_complex)
   13 ATP + 13 H2O + PAS_chr4_0544_M9 => 13 ADP + 13 Phosphate + 13 H+ + PAS_chr4_0544_M9_misf  (endoplasmic reticulum)

14786. PAS chr4 0544 M9 ERAD2B (PAS_chr4_0544_ERAD2B)
   PAS_chr4_0544_M9_misf => PAS_chr4_0544_M9_misf_G1  (endoplasmic reticulum)

14787. PAS_chr4_0544_M9_ER demanosylation_s_ERAD3A_sec_Mns1p_complex (PAS_chr4_0544_ERAD3A_sec_Mns1p_complex)
   H2O + PAS_chr4_0544_M9_misf_G1 => D-Mannose + PAS_chr4_0544_M9_misf_G2  (endoplasmic reticulum)

14788. PAS_chr4_0544_M9_ERNG_FL_NG_Htm1p_Pdi1P complex ER demanosylation (PAS_chr4_0544_ERAD4A_sec_Mnl1p_Pdi1p_complex)
   H2O + PAS_chr4_0544_M9_misf_G2 => D-Mannose + PAS_chr4_0544_M9_misf_G3  (endoplasmic reticulum)

14789. PAS chr4 0544 M9 GPImisfoldII (PAS_chr4_0544_ERAD5B)
   PAS_chr4_0544_M9_misf_G3 => PAS_chr4_0544_M9_misf_G4  (endoplasmic reticulum)

14790. PAS chr4 0544 M9 sec Ubc6p Ubc7p Hrd1p Hrd3p Der1p complex (PAS_chr4_0544_ERADM_sec_Ubc6p_Ubc7p_Hrd1p_Hrd3p_Der1p_complex)
   PAS_chr4_0544_M9_misf_G4 => PAS_chr4_0544_M9_misf_G5  (endoplasmic reticulum)

14791. PAS chr4 0544 M9 ERADM2 sec Ubc6p Ubc7p Doa10p complex (PAS_chr4_0544_ERADM2_sec_Ubc6p_Ubc7p_Doa10p_complex)
   PAS_chr4_0544_M9_misf_G4 => PAS_chr4_0544_M9_misf_G5  (endoplasmic reticulum)

14792. PAS chr4 0544 M9 cycle accumulation (PAS_chr4_0544_cycle_accumulation)
   PAS_chr4_0544_M9_misf => PAS_chr4_0544_M9_misf2  (endoplasmic reticulum)

14793. PAS chr4 0544 M9 cycle accumulation sec acc kar2p complex (PAS_chr4_0544_cycle_accumulation_sec_acc_Kar2p_complex)
   130 ATP + 130 H2O + PAS_chr4_0544_M9_misf2 => 130 ADP + 130 Phosphate + 130 H+ + PAS_chr4_0544_M9_misfolding_acc  (endoplasmic reticulum)

14794. PAS_chr4_0550 folding into c (PAS_chr4_0550_folding_c)
   PAS_chr4_0550_peptide => PAS_chr4_0550_folding  (cytoplasm)

14795. PAS_chr4_0550 Misfolding (PAS_chr4_0550_misfold_c)
   PAS_chr4_0550_folding => PAS_chr4_0550_misfolding  (cytoplasm)

14796. PAS_chr4_0550 Misfolding (PAS_chr4_0550_degradation_misfolding_c)
   PAS_chr4_0550_misfolding => PAS_chr4_0550_subunit  (cytoplasm)

14797. r_PAS_chr4_0550_subunit_degradation
   426 H2O + 426 ATP + PAS_chr4_0550_subunit => 426 H+ + 426 Phosphate + 4 L-Glutamine + 27 L-Glutamate + 426 ADP + 3 L-Methionine + 25 L-Serine + 23 L-Alanine + 18 L-Aspartate + 23 Glycine + 18 L-Asparagine + 16 L-Arginine + 2 L-Tryptophan + 12 L-Phenylalanine + 23 L-Lysine + 9 L-Tyrosine + 15 L-Threonine + 3 L-Cysteine + 34 L-Leucine + 5 L-Histidine + 23 L-Valine + 18 L-Proline + 28 L-Isoleucine  (cytoplasm)

14798. PAS_chr4_0576 folding into c (PAS_chr4_0576_folding_c)
   PAS_chr4_0576_peptide => PAS_chr4_0576_folding  (cytoplasm)

14799. PAS_chr4_0576 Misfolding (PAS_chr4_0576_misfold_c)
   PAS_chr4_0576_folding => PAS_chr4_0576_misfolding  (cytoplasm)

14800. PAS_chr4_0576 Misfolding (PAS_chr4_0576_degradation_misfolding_c)
   PAS_chr4_0576_misfolding => PAS_chr4_0576_subunit  (cytoplasm)

14801. r_PAS_chr4_0576_subunit_degradation
   465 H2O + 465 ATP + PAS_chr4_0576_subunit => 465 H+ + 465 Phosphate + 5 L-Glutamine + 21 L-Glutamate + 465 ADP + 7 L-Methionine + 17 L-Serine + 25 L-Alanine + 24 L-Aspartate + 40 Glycine + 11 L-Asparagine + 11 L-Arginine + 9 L-Tryptophan + 16 L-Phenylalanine + 28 L-Lysine + 12 L-Tyrosine + 22 L-Threonine + 12 L-Cysteine + 23 L-Leucine + 13 L-Histidine + 24 L-Valine + 17 L-Proline + 22 L-Isoleucine  (cytoplasm)

14802. PAS_chr4_0578 folding into c (PAS_chr4_0578_folding_c)
   PAS_chr4_0578_peptide => PAS_chr4_0578_folding  (cytoplasm)

14803. PAS_chr4_0578 Misfolding (PAS_chr4_0578_misfold_c)
   PAS_chr4_0578_folding => PAS_chr4_0578_misfolding  (cytoplasm)

14804. PAS_chr4_0578 Misfolding (PAS_chr4_0578_degradation_misfolding_c)
   PAS_chr4_0578_misfolding => PAS_chr4_0578_subunit  (cytoplasm)

14805. r_PAS_chr4_0578_subunit_degradation
   391 H2O + 391 ATP + PAS_chr4_0578_subunit => 391 H+ + 391 Phosphate + 11 L-Glutamine + 22 L-Glutamate + 391 ADP + 6 L-Methionine + 25 L-Serine + 14 L-Alanine + 19 L-Aspartate + 21 Glycine + 19 L-Asparagine + 12 L-Arginine + 3 L-Tryptophan + 8 L-Phenylalanine + 16 L-Lysine + 3 L-Tyrosine + 15 L-Threonine + 8 L-Cysteine + 26 L-Leucine + 8 L-Histidine + 27 L-Valine + 19 L-Proline + 20 L-Isoleucine  (cytoplasm)

14806. PAS_chr4_0579_Post_translation_PSTA_sec_RAC_complex
   PAS_chr4_0579_peptide => PAS_chr4_0579_translocate_1  (cytoplasm)

14807. PAS_chr4_0579_Post_translation_PSTA_sec_Ssa1_Ydj1_Snl1_complex
   H2O + ATP + PAS_chr4_0579_translocate_1 => H+ + Phosphate + ADP + PAS_chr4_0579_translocate_2  (cytoplasm)

14808. PAS_chr4_0579_Post_translation_PSTA_sec_SEC61SEC63C_complex
   PAS_chr4_0579_translocate_2 => PAS_chr4_0579_translocate_3  (cytoplasm)

14809. PAS_chr4_0579_ERNG_NG_OSTC_complex ER N-glycosylation (PAS_chr4_0579_ERNG_NG_sec_OSTC_complex)
   (Glc)3(GlcNAc)2(Man)9(PP-Dol)1 + PAS_chr4_0579 => Dolichyl phosphate + PAS_chr4_0579_G3M9  (endoplasmic reticulum)

14810. PAS_chr4_0579_ERNG_FLI_NG_Cwh41p_complex ER Glycan trimming I (PAS_chr4_0579_ERNG_FLI_NG_sec_Cwh41p_complex)
   H2O + PAS_chr4_0579_G3M9 => D-Glucose + PAS_chr4_0579_G2M9  (endoplasmic reticulum)

14811. PAS_chr4_0579_ERNG_FLII_NG_Rot2p_complex ER Glycan trimming II (PAS_chr4_0579_ERNG_FLII_NG_sec_Rot2p_complex)
   H2O + PAS_chr4_0579_G2M9 => D-Glucose + PAS_chr4_0579_G1M9  (endoplasmic reticulum)

14812. PAS_chr4_0579_ERNG_FLIII_NG_Rot2p_complex ER Glycan trimming III (PAS_chr4_0579_ERNG_FLIII_NG_sec_Rot2p_complex)
   H2O + PAS_chr4_0579_G1M9 => D-Glucose + PAS_chr4_0579_M9  (endoplasmic reticulum)

14813. PAS_chr4_0579_ERNG_FLIV_NG_Mns1p_complex ER demanosylation I (PAS_chr4_0579_ERNG_FLIV_NG_sec_Mns1p_complex)
   H2O + PAS_chr4_0579_M9 => D-Mannose + PAS_chr4_0579_M8  (endoplasmic reticulum)

14814. PAS_chr4_0579_M8_s_COPII_normal_ERGL1A_sec_Sec12p_Sar1p_Sec23p_Sec24p_Erv29p_Bet1p_Bos1p_complex Pre budding complex forming for soluble proteins (PAS_chr4_0579_COPII_normal_ERGL1A_sec_Sec12p_Sar1p_Sec23p_Sec24p_Erv29p_Bet1p_Bos1p_complex)
   H2O + GTP + PAS_chr4_0579_M8 => Phosphate + H+ + GDP + PAS_chr4_0579_M8_COP_coated  (endoplasmic reticulum)

14815. PAS_chr4_0579_M8_s_COPII_normal_ERGL1A_sec_Sec12p_Sar1p_Shl23p_Lst1p_Erv29p_Bet1p_Bos1p_complex Pre budding complex forming for soluble proteins (PAS_chr4_0579_COPII_normal_ERGL1A_sec_Sec12p_Sar1p_Shl23p_Lst1p_Erv29p_Bet1p_Bos1p_complex)
   H2O + GTP + PAS_chr4_0579_M8 => Phosphate + H+ + GDP + PAS_chr4_0579_M8_COP_coated  (endoplasmic reticulum)

14816. PAS chr4 0579 M9 ERAD misfold sec Kar2p complex (PAS_chr4_0579_misfold_ERAD_sec_Kar2p_complex)
   14 ATP + 14 H2O + PAS_chr4_0579_M9 => 14 ADP + 14 Phosphate + 14 H+ + PAS_chr4_0579_M9_misf  (endoplasmic reticulum)

14817. PAS chr4 0579 M9 ERAD2B (PAS_chr4_0579_ERAD2B)
   PAS_chr4_0579_M9_misf => PAS_chr4_0579_M9_misf_G1  (endoplasmic reticulum)

14818. PAS_chr4_0579_M9_ER demanosylation_s_ERAD3A_sec_Mns1p_complex (PAS_chr4_0579_ERAD3A_sec_Mns1p_complex)
   H2O + PAS_chr4_0579_M9_misf_G1 => D-Mannose + PAS_chr4_0579_M9_misf_G2  (endoplasmic reticulum)

14819. PAS_chr4_0579_M9_ERNG_FL_NG_Htm1p_Pdi1P complex ER demanosylation (PAS_chr4_0579_ERAD4A_sec_Mnl1p_Pdi1p_complex)
   H2O + PAS_chr4_0579_M9_misf_G2 => D-Mannose + PAS_chr4_0579_M9_misf_G3  (endoplasmic reticulum)

14820. PAS chr4 0579 M9 GPImisfoldII (PAS_chr4_0579_ERAD5B)
   PAS_chr4_0579_M9_misf_G3 => PAS_chr4_0579_M9_misf_G4  (endoplasmic reticulum)

14821. PAS_chr4_0579_M9_Survaliancecplx formation of misfoled protein_Yos9p_Hrd3p_Hrd1p_Usa1p_Der1p (PAS_chr4_0579_ERADL_sec_Ubc6p_Ubc7p_Yos9p_Hrd1p_Hrd3p_Der1p_Usa1p_complex)
   PAS_chr4_0579_M9_misf_G4 => PAS_chr4_0579_M9_misf_G5  (endoplasmic reticulum)

14822. PAS chr4 0579 M9 cycle accumulation (PAS_chr4_0579_cycle_accumulation)
   PAS_chr4_0579_M9_misf => PAS_chr4_0579_M9_misf2  (endoplasmic reticulum)

14823. PAS chr4 0579 M9 cycle accumulation sec acc kar2p complex (PAS_chr4_0579_cycle_accumulation_sec_acc_Kar2p_complex)
   140 ATP + 140 H2O + PAS_chr4_0579_M9_misf2 => 140 ADP + 140 Phosphate + 140 H+ + PAS_chr4_0579_M9_misfolding_acc  (endoplasmic reticulum)

14824. PAS_chr4_0593 folding into c (PAS_chr4_0593_folding_c)
   PAS_chr4_0593_peptide => PAS_chr4_0593_folding  (cytoplasm)

14825. PAS_chr4_0593 Misfolding (PAS_chr4_0593_misfold_c)
   PAS_chr4_0593_folding => PAS_chr4_0593_misfolding  (cytoplasm)

14826. PAS_chr4_0593 Misfolding (PAS_chr4_0593_degradation_misfolding_c)
   PAS_chr4_0593_misfolding => PAS_chr4_0593_subunit  (cytoplasm)

14827. r_PAS_chr4_0593_subunit_degradation
   449 H2O + 449 ATP + PAS_chr4_0593_subunit => 449 H+ + 449 Phosphate + 6 L-Glutamine + 24 L-Glutamate + 449 ADP + 6 L-Methionine + 16 L-Serine + 28 L-Alanine + 25 L-Aspartate + 27 Glycine + 15 L-Asparagine + 18 L-Arginine + 3 L-Tryptophan + 10 L-Phenylalanine + 25 L-Lysine + 9 L-Tyrosine + 20 L-Threonine + 35 L-Leucine + 11 L-Histidine + 29 L-Valine + 16 L-Proline + 24 L-Isoleucine  (cytoplasm)

14828. PAS_chr4_0598_Post_translation_PSTA_sec_RAC_complex
   PAS_chr4_0598_peptide => PAS_chr4_0598_translocate_1  (cytoplasm)

14829. PAS_chr4_0598_Post_translation_PSTA_sec_Ssa1_Ydj1_Snl1_complex
   H2O + ATP + PAS_chr4_0598_translocate_1 => H+ + Phosphate + ADP + PAS_chr4_0598_translocate_2  (cytoplasm)